Brevibacillus_laterosporus_GI-9_SEED_model (opencobra/COBRA.papers): Fatty acid biosynthesis
Organism: Brevibacillus laterosporus
33 reactions and 54 genes.
The model file names no subsystems; reactions are grouped by the subsystem or pathway that their identifiers have in BiGG, VMH, KEGG or MetaCyc, so a group may be only a fragment of its pathway.

1. Butyryl acyl carrier protein malonyl CoA C acyltransferasedecarboxylating oxoacyl and enoyl reducing and thioester hydrolysing (rxn05353_c0), EC 1.3.1.10
   NADPH + 2 H+ + But-2-enoyl-[acyl-carrier protein] => NADP + Butyryl-ACP  (cytosol_0)
   Genes: BLGI_RS16635

2. butyryl acyl carrier protein malonyl acyl carrier protein C acyltransferase decarboxylating (rxn05346_c0), EC 2.3.1.179, 2.3.1.180, 2.3.1.41
   Butyryl-ACP + Malonyl-acyl-carrierprotein- => CO2 + 3-Oxohexanoyl-[acp] + ACP  (cytosol_0)
   Genes: (BLGI_RS08585 or BLGI_RS18145 or BLGI_RS19520) and (BLGI_RS05095 or BLGI_RS04540 or BLGI_RS08605)

3. (3R)-3-Hydroxyhexanoyl-[acyl-carrier-protein]:NADP+ oxidoreductase (rxn05337_c0), EC 1.1.1.100, 2.3.1.85, 2.3.1.86
   NADP + D-3-Hydroxyhexanoyl-[acp] <=> NADPH + 3-Oxohexanoyl-[acp]  (cytosol_0)
   Genes: BLGI_RS08595 or BLGI_RS03770 or BLGI_RS07995 or BLGI_RS03765 or BLGI_RS12915 or BLGI_RS05085

4. Acyl carrier protein acetyltransferase (rxn05458_c0)
   CoA + H+ + hexadecanoyl-acp <=> Palmitoyl-CoA + ACP  (cytosol_0)
   Genes: BLGI_RS19060 or BLGI_RS02410 or BLGI_RS19070 or BLGI_RS19055 or BLGI_RS19065 or BLGI_RS05075 or BLGI_RS03955 or BLGI_RS08600 or BLGI_RS02705 or BLGI_RS05065

5. Malonyl CoA acyl carrier protein S malonyltransferase (rxn05465_c0), EC 2.3.1.39, 2.3.1.85, 2.3.1.86
   H+ + Malonyl-CoA + ACP <=> CoA + Malonyl-acyl-carrierprotein-  (cytosol_0)
   Genes: BLGI_RS02410 or BLGI_RS19060 or BLGI_RS19055 or BLGI_RS19070 or BLGI_RS03955 or BLGI_RS08600 or BLGI_RS05075 or BLGI_RS19065 or BLGI_RS05065 or BLGI_RS02705

6. hexanoyl acyl carrier protein malonyl acyl carrier protein C acyltransferase decarboxylating (rxn05350_c0), EC 2.3.1.179, 2.3.1.180, 2.3.1.41
   H+ + Hexanoyl-ACP + Malonyl-acyl-carrierprotein- => CO2 + 3-oxooctanoyl-acp + ACP  (cytosol_0)
   Genes: (BLGI_RS19520 or BLGI_RS18145 or BLGI_RS08585) and (BLGI_RS08605 or BLGI_RS04540 or BLGI_RS05095)

7. (3R)-3-Hydroxyoctanoyl-[acyl-carrier-protein]:NADP+ oxidoreductase (rxn05341_c0), EC 1.1.1.100, 2.3.1.85, 2.3.1.86
   NADP + (R)-3-Hydroxyoctanoyl-[acyl-carrier protein] <=> NADPH + H+ + 3-oxooctanoyl-acp  (cytosol_0)
   Genes: BLGI_RS05085 or BLGI_RS12915 or BLGI_RS03770 or BLGI_RS08595 or BLGI_RS07995 or BLGI_RS03765

8. acetyl-CoA:[acyl-carrier-protein] S-acetyltransferase (rxn05349_c0), EC 2.3.1.179, 2.3.1.180, 2.3.1.38
   Acetyl-CoA + ACP <=> CoA + Acetyl-ACP  (cytosol_0)
   Genes: (BLGI_RS08585 or BLGI_RS18145 or BLGI_RS19520) and (BLGI_RS08605 or BLGI_RS04540 or BLGI_RS05095)

9. Acyl acyl carrier protein malonyl acyl carrier protein C acyltransferase decarboxylating (rxn05347_c0), EC 2.3.1.179, 2.3.1.180, 2.3.1.41
   Malonyl-acyl-carrierprotein- + Acetyl-ACP => CO2 + Acetoacetyl-ACP + ACP  (cytosol_0)
   Genes: (BLGI_RS08585 or BLGI_RS18145 or BLGI_RS19520) and (BLGI_RS05095 or BLGI_RS04540 or BLGI_RS08605)

10. (3R)-3-Hydroxybutanoyl-[acyl-carrier protein]:NADP+ oxidoreductase (rxn05339_c0), EC 1.1.1.100, 2.3.1.85, 2.3.1.86
   NADP + (R)-3-Hydroxybutanoyl-[acyl-carrier protein] <=> NADPH + Acetoacetyl-ACP  (cytosol_0)
   Genes: BLGI_RS03770 or BLGI_RS08595 or BLGI_RS07995 or BLGI_RS03765 or BLGI_RS05085 or BLGI_RS12915

11. Decanoyl acyl carrier protein malonyl acyl carrier protein C acyltransferase decarboxylating (rxn05348_c0), EC 2.3.1.179, 2.3.1.180, 2.3.1.41
   Decanoyl-ACP + Malonyl-acyl-carrierprotein- => CO2 + 3-oxododecanoyl-acp + ACP  (cytosol_0)
   Genes: (BLGI_RS08585 or BLGI_RS19520 or BLGI_RS18145) and (BLGI_RS08605 or BLGI_RS04540 or BLGI_RS05095)

12. (3R)-3-Hydroxydodecanoyl-[acyl-carrier-protein]:NADP+ oxidoreductase (rxn05340_c0), EC 1.1.1.100, 2.3.1.85, 2.3.1.86
   NADP + D-3-Hydroxydodecanoyl-[acp] <=> NADPH + 3-oxododecanoyl-acp  (cytosol_0)
   Genes: BLGI_RS08595 or BLGI_RS03770 or BLGI_RS07995 or BLGI_RS03765 or BLGI_RS05085 or BLGI_RS12915

13. dodecanoyl acyl carrier protein malonyl acyl carrier protein C acyltransferase decarboxylating (rxn05345_c0), EC 2.3.1.179, 2.3.1.180, 2.3.1.41
   Dodecanoyl-ACP + Malonyl-acyl-carrierprotein- => CO2 + 3-oxotetradecanoyl-acp + ACP  (cytosol_0)
   Genes: (BLGI_RS08605 or BLGI_RS05095 or BLGI_RS04540) and (BLGI_RS19520 or BLGI_RS18145 or BLGI_RS08585)

14. 3R 3 Hydroxytetradecanoyl acyl carrier protein NADP plus oxidoreductase (rxn05342_c0), EC 1.1.1.100, 2.3.1.85, 2.3.1.86
   NADP + HMA <=> NADPH + 3-oxotetradecanoyl-acp  (cytosol_0)
   Genes: BLGI_RS03765 or BLGI_RS07995 or BLGI_RS08595 or BLGI_RS03770 or BLGI_RS12915 or BLGI_RS05085

15. Tetradecanoyl acyl carrier protein malonyl acyl carrier protein C acyltransferase decarboxylating (rxn05344_c0), EC 2.3.1.179, 2.3.1.180, 2.3.1.41
   Myristoyl-ACP + Malonyl-acyl-carrierprotein- => CO2 + 3-oxohexadecanoyl-acp + ACP  (cytosol_0)
   Genes: (BLGI_RS08585 or BLGI_RS18145 or BLGI_RS19520) and (BLGI_RS08605 or BLGI_RS04540 or BLGI_RS05095)

16. (3R)-3-Hydroxypalmitoyl-[acyl-carrier-protein]:NADP+ oxidoreductase (rxn05336_c0), EC 1.1.1.100, 2.3.1.85, 2.3.1.86
   NADP + R-3-hydroxypalmitoyl-acyl-carrierprotein- <=> NADPH + 3-oxohexadecanoyl-acp  (cytosol_0)
   Genes: BLGI_RS12915 or BLGI_RS05085 or BLGI_RS08595 or BLGI_RS03770 or BLGI_RS07995 or BLGI_RS03765

17. Octanoyl acyl carrier protein malonyl acyl carrier protein C acyltransferase decarboxylating (rxn05343_c0), EC 2.3.1.179, 2.3.1.180, 2.3.1.41
   Octanoyl-ACP + Malonyl-acyl-carrierprotein- => CO2 + 3-oxodecanoyl-acp + ACP  (cytosol_0)
   Genes: (BLGI_RS19520 or BLGI_RS18145 or BLGI_RS08585) and (BLGI_RS04540 or BLGI_RS05095 or BLGI_RS08605)

18. (3R)-3-Hydroxydecanoyl-[acyl-carrier-protein]:NADP+ oxidoreductase (rxn05338_c0), EC 1.1.1.100, 2.3.1.85, 2.3.1.86
   NADP + (R)-3-Hydroxydecanoyl-[acyl-carrier protein] <=> NADPH + H+ + 3-oxodecanoyl-acp  (cytosol_0)
   Genes: BLGI_RS03765 or BLGI_RS07995 or BLGI_RS08595 or BLGI_RS03770 or BLGI_RS05085 or BLGI_RS12915

19. Dodecanoyl acyl carrier protein malonyl CoA C acyltransferasedecarboxylating oxoacyl and enoyl reducing (rxn05324_c0), EC 1.3.1.9, 2.3.1.86
   NADH + 2 H+ + (2E)-Dodecenoyl-[acp] => NAD + Dodecanoyl-ACP  (cytosol_0)
   Genes: BLGI_RS04425

20. Tetradecanoyl acyl carrier protein malonyl CoA C acyltransferasedecarboxylating oxoacyl and enoyl reducing and thioester hydrolysing (rxn05351_c0), EC 1.3.1.10, 2.3.1.85
   NADPH + 2 H+ + (2E)-Tetradecenoyl-[acp] => NADP + Myristoyl-ACP  (cytosol_0)
   Genes: BLGI_RS16635

21. Decanoyl acyl carrier protein malonyl CoA C acyltransferasedecarboxylating oxoacyl and enoyl reducing (rxn05327_c0), EC 1.3.1.9, 2.3.1.86
   NADH + 2 H+ + (2E)-Decenoyl-[acp] => NAD + Decanoyl-ACP  (cytosol_0)
   Genes: BLGI_RS04425

22. Decanoyl acyl carrier protein malonyl CoA C acyltransferasedecarboxylating oxoacyl and enoyl reducing and thioester hydrolysing (rxn05356_c0), EC 1.3.1.10, 2.3.1.85
   NADPH + 2 H+ + (2E)-Decenoyl-[acp] => NADP + Decanoyl-ACP  (cytosol_0)
   Genes: BLGI_RS16635

23. Butyryl acyl carrier protein malonyl CoA C acyltransferasedecarboxylating oxoacyl and enoyl reducing (rxn05322_c0), EC 1.3.1.9, 2.3.1.86
   NADH + 2 H+ + But-2-enoyl-[acyl-carrier protein] => NAD + Butyryl-ACP  (cytosol_0)
   Genes: BLGI_RS04425

24. rxn07579 (rxn07579_c0), EC 1.3.1.-, 1.3.1.9
   NADH + H+ + (2E)-Octadecenoyl-[acp] <=> NAD + Stearoyl-[acyl-carrier protein]  (cytosol_0)
   Genes: BLGI_RS04425

25. Hexanoyl acyl carrier protein oxoacyl and enoyl reducing and thioester hydrolysing (rxn05357_c0), EC 1.3.1.10, 1.3.1.39, 2.3.1.85
   NADPH + H+ + (2E)-Hexenoyl-[acp] => NADP + Hexanoyl-ACP  (cytosol_0)
   Genes: BLGI_RS16635

26. Octanoyl acyl carrier protein malonyl CoA C acyltransferasedecarboxylating oxoacyl and enoyl reducing (rxn05325_c0), EC 1.3.1.9, 2.3.1.86
   NADH + H+ + (2E)-Octenoyl-[acp] => NAD + Octanoyl-ACP  (cytosol_0)
   Genes: BLGI_RS04425

27. Palmitate:CoA ligase (AMP-forming) (rxn00947_c0), EC 6.2.1.3
   ATP + CoA + Palmitate => PPi + AMP + H+ + Palmitoyl-CoA  (cytosol_0)
   Genes: BLGI_RS03215 or BLGI_RS02690 or BLGI_RS01325 or BLGI_RS04990 or BLGI_RS05050 or BLGI_RS02955 or BLGI_RS09890 or BLGI_RS03950 or BLGI_RS22830 or BLGI_RS05030 or BLGI_RS08975 or BLGI_RS05040 or BLGI_RS15950 or BLGI_RS05615 or BLGI_RS05070 or BLGI_RS02530 or BLGI_RS19040 or BLGI_RS05020 or BLGI_RS22895 or BLGI_RS01330 or BLGI_RS01305 or BLGI_RS05105 or BLGI_RS00365 or BLGI_RS02405 or BLGI_RS05035 or BLGI_RS05045 or BLGI_RS02695 or BLGI_RS07880 or BLGI_RS19460 or BLGI_RS02710

28. Hexadecanoyl acyl carrier protein malonyl CoA C acyltransferasedecarboxylating oxoacyl and enoyl reducing and thioester hydrolysing (rxn05354_c0), EC 1.3.1.10, 2.3.1.85
   NADPH + H+ + (2E)-Hexadecenoyl-[acp] => NADP + hexadecanoyl-acp  (cytosol_0)
   Genes: BLGI_RS16635

29. Dodecanoyl acyl carrier protein malonyl CoA C acyltransferasedecarboxylating oxoacyl and enoyl reducing and thioester hydrolysing (rxn05355_c0), EC 1.3.1.10, 1.3.1.39, 2.3.1.85
   NADPH + 2 H+ + (2E)-Dodecenoyl-[acp] => NADP + Dodecanoyl-ACP  (cytosol_0)
   Genes: BLGI_RS16635

30. Hexadecanoyl acyl carrier protein malonyl CoA C acyltransferasedecarboxylating oxoacyl and enoyl reducing (rxn05328_c0), EC 1.3.1.9, 2.3.1.86
   NADH + H+ + (2E)-Hexadecenoyl-[acp] => NAD + hexadecanoyl-acp  (cytosol_0)
   Genes: BLGI_RS04425

31. Tetradecanoyl acyl carrier protein malonyl CoA C acyltransferasedecarboxylating oxoacyl and enoyl reducing (rxn05323_c0), EC 1.3.1.9, 2.3.1.86
   NADH + 2 H+ + (2E)-Tetradecenoyl-[acp] => NAD + Myristoyl-ACP  (cytosol_0)
   Genes: BLGI_RS04425

32. Octanoyl acyl carrier protein malonyl CoA C acyltransferasedecarboxylating oxoacyl and enoyl reducing and thioester hydrolysing (rxn05352_c0), EC 1.3.1.10, 1.3.1.39, 2.3.1.85
   NADPH + H+ + (2E)-Octenoyl-[acp] => NADP + Octanoyl-ACP  (cytosol_0)
   Genes: BLGI_RS16635

33. Hexanoyl acyl carrier protein malonyl CoA C acyltransferasedecarboxylating oxoacyl and enoyl reducing (rxn05326_c0), EC 1.3.1.9, 2.3.1.86
   NADH + H+ + (2E)-Hexenoyl-[acp] => NAD + Hexanoyl-ACP  (cytosol_0)
   Genes: BLGI_RS04425